# Metabolic pathways - Plautia stali symbiont (part 5 of 8)
KEGG pathway psts01100
Organism: Plautia stali symbiont (Prokaryotes > Bacteria > Enterobacteria > unclassified Enterobacteriaceae)
Projected from a reference pathway through KEGG orthologs, so not all of it need apply to this organism.
Only part of this genome's gene assignments is listed here.

## Guanine ribonucleotide biosynthesis, IMP => GDP,GTP (module M00050, partly present)
Step 3: GMP <=> GDP. Reaction R00332.
Step 4: GDP <=> GTP. ATP + GDP <=> ADP + GTP (R00330, EC 2.7.4.6). Catalysed by nucleoside-diphosphate kinase: E05_26730.

## Deoxyribonucleotide biosynthesis, ADP/GDP/CDP/UDP => dATP/dGTP/dCTP/dUTP (module M00053, partly present)
Step 1: ADP <=> dADP. Reaction R02017.
Step 2: dADP <=> dATP. ATP + dADP <=> ADP + dATP (R01137, EC 2.7.4.6). Catalysed by nucleoside-diphosphate kinase: E05_26730.
Step 3: New starting compound: GDP <=> dGDP. Reaction R02019.
Step 4: dGDP <=> dGTP. ATP + dGDP <=> ADP + dGTP (R01857, EC 2.7.4.6). Catalysed by nucleoside-diphosphate kinase: E05_26730.
Step 5: New starting compound: CDP <=> dCDP. Reaction R02024.
Step 6: dCDP <=> dCTP. ATP + dCDP <=> ADP + dCTP (R02326, EC 2.7.4.6). Catalysed by nucleoside-diphosphate kinase: E05_26730.
Step 7: New starting compound: UDP <=> dUDP. Reaction R02018.
Step 8: dUDP <=> dUTP. Reaction R02331 (E05_26730), as in step 2 of module M00938.

## Galactonate degradation, De Ley-Doudoroff pathway, galactonate => glycerate-3P (module M00552, partly present)
Step 1: D-Galactonate <=> 2-Dehydro-3-deoxy-D-galactonate. D-Galactonate <=> 2-Dehydro-3-deoxy-D-galactonate + H2O (R03033, EC 4.2.1.6). Catalysed by galactonate dehydratase: dgoD (E05_28610).
Step 2: 2-Dehydro-3-deoxy-D-galactonate <=> 2-Dehydro-3-deoxy-6-phospho-D-galactonate. Reaction R03387.
Step 3: 2-Dehydro-3-deoxy-6-phospho-D-galactonate <=> D-Glyceraldehyde 3-phosphate. 2-Dehydro-3-deoxy-6-phospho-D-galactonate <=> Pyruvate + D-Glyceraldehyde 3-phosphate (R01064, EC 4.1.2.21). Catalysed by 2-dehydro-3-deoxyphosphogalactonate aldolase: E05_28630.
Step 4: D-Glyceraldehyde 3-phosphate <=> 3-Phospho-D-glyceroyl phosphate. Reaction R01061 (gapA, E05_34170), as in step 6 of module M00001.
Step 5: 3-Phospho-D-glyceroyl phosphate <=> 3-Phospho-D-glycerate. Reaction R01512 (pgk), as in step 7 of module M00001.

## Adenine ribonucleotide degradation, AMP => Urate (module M00958, partly present)
Step 1: AMP <=> IMP. Reaction R00181.
Step 2: IMP <=> Inosine. IMP + H2O <=> Inosine + Orthophosphate (R01126, EC 3.1.3.5). Catalysed by 5'-nucleotidase: E05_07820; 5'-nucleotidase / UDP-sugar diphosphatase: E05_48200.
Step 3: From the substrate of step 1: AMP <=> Adenosine. AMP + H2O <=> Adenosine + Orthophosphate (R00183, EC 3.1.3.5). Catalysed by 5'-nucleotidase: E05_07820; 5'-nucleotidase / UDP-sugar diphosphatase: E05_48200.
Step 4: Adenosine <=> Inosine. Adenosine + H2O <=> Inosine + Ammonia (R01560, EC 3.5.4.4). Catalysed by adenosine deaminase: E05_13190.
Step 5: Inosine <=> Hypoxanthine. Inosine + Orthophosphate <=> Hypoxanthine + alpha-D-Ribose 1-phosphate (R01863, EC 2.4.2.1). Catalysed by purine-nucleoside phosphorylase: deoD (E05_50740); purine/pyrimidine-nucleoside phosphorylase: E05_38280.
Step 6: Hypoxanthine <=> Xanthine. Reaction R01768 or R01769.
Step 7: Xanthine <=> Urate. Reaction R02103 or R02107.

## GABA (gamma-Aminobutyrate) shunt (module M00027, partly present)
Step 1: L-Glutamate <=> 4-Aminobutanoate. Reaction R00261.
Step 2: 4-Aminobutanoate <=> Succinate semialdehyde. 4-Aminobutanoate + 2-Oxoglutarate <=> Succinate semialdehyde + L-Glutamate (R01648, EC 2.6.1.19). Catalysed by 4-aminobutyrate aminotransferase: E05_23200.
Step 3: Succinate semialdehyde <=> Succinate. Succinate semialdehyde + NAD+ + H2O <=> Succinate + NADH + H+ (R00713, EC 1.2.1.16). Catalysed by succinate-semialdehyde dehydrogenase / glutarate-semialdehyde dehydrogenase: E05_11330, gabd3 (E05_29550), gabD (E05_42590). Alternatively: Succinate semialdehyde + NADP+ + H2O <=> Succinate + NADPH + H+ (R00714, EC 1.2.1.16, 1.2.1.79). Catalysed by succinate-semialdehyde dehydrogenase / glutarate-semialdehyde dehydrogenase: E05_11330, gabd3, gabD.

## GABA biosynthesis, prokaryotes, putrescine => GABA (module M00136, partly present)
Step 1: Putrescine <=> gamma-L-Glutamylputrescine. ATP + L-Glutamate + Putrescine <=> ADP + Orthophosphate + gamma-L-Glutamylputrescine (R07414, EC 6.3.1.11). Catalysed by gamma-glutamylputrescine synthase: E05_49370.
Step 2: gamma-L-Glutamylputrescine <=> gamma-Glutamyl-gamma-aminobutyraldehyde. gamma-L-Glutamylputrescine + H2O + Oxygen <=> gamma-Glutamyl-gamma-aminobutyraldehyde + Ammonia + Hydrogen peroxide (R07415, EC 1.4.3.-). Catalysed by gamma-glutamylputrescine oxidase: E05_49430.
Step 3: gamma-Glutamyl-gamma-aminobutyraldehyde <=> 4-(L-gamma-Glutamylamino)butanoate. Reaction R07417 or R07418.
Step 4: 4-(L-gamma-Glutamylamino)butanoate <=> 4-Aminobutanoate. 4-(L-gamma-Glutamylamino)butanoate + H2O <=> 4-Aminobutanoate + L-Glutamate (R07419, EC 3.5.1.94). Catalysed by gamma-glutamyl-gamma-aminobutyrate hydrolase: E05_49390.

## C1-unit interconversion, prokaryotes (module M00140, partly present)
Step 1: Tetrahydrofolate <=> 5,10-Methylenetetrahydrofolate. 5,10-Methylenetetrahydrofolate + Glycine + H2O <=> Tetrahydrofolate + L-Serine (R00945, EC 2.1.2.1). Catalysed by glycine hydroxymethyltransferase: E05_26990.
Step 2: 5,10-Methylenetetrahydrofolate <=> 5,10-Methenyltetrahydrofolate. 5,10-Methylenetetrahydrofolate + NADP+ <=> 5,10-Methenyltetrahydrofolate + NADPH (R01220, EC 1.5.1.5). Catalysed by methylenetetrahydrofolate dehydrogenase (NADP+) / methenyltetrahydrofolate cyclohydrolase: E05_47950.
Step 3: 5,10-Methenyltetrahydrofolate <=> 10-Formyltetrahydrofolate. 5,10-Methenyltetrahydrofolate + H2O <=> 10-Formyltetrahydrofolate + H+ (R01655, EC 3.5.4.9). Catalysed by methylenetetrahydrofolate dehydrogenase (NADP+) / methenyltetrahydrofolate cyclohydrolase: E05_47950.
Step 4: 10-Formyltetrahydrofolate <=> Tetrahydrofolate. Reaction R00943.

## Isoleucine biosynthesis, pyruvate => 2-oxobutanoate (module M00535, partly present)
Step 1: Pyruvate <=> (R)-2-Methylmalate. Reaction R07399.
Step 2: (R)-2-Methylmalate <=> 2-Methylmaleate. (R)-2-Methylmalate <=> 2-Methylmaleate + H2O (R03896, EC 4.2.1.35). Catalysed by 3-isopropylmalate/(R)-2-methylmalate dehydratase large subunit: E05_01900, gcvP; 3-isopropylmalate/(R)-2-methylmalate dehydratase small subunit: E05_01890.
Step 3: 2-Methylmaleate <=> D-erythro-3-Methylmalate. 2-Methylmaleate + H2O <=> D-erythro-3-Methylmalate (R03898, EC 4.2.1.35). Catalysed by 3-isopropylmalate/(R)-2-methylmalate dehydratase large subunit: E05_01900, gcvP; 3-isopropylmalate/(R)-2-methylmalate dehydratase small subunit: E05_01890.
Step 4: D-erythro-3-Methylmalate <=> 2-Oxobutanoate. 2-Oxobutanoate + CO2 + NADH + H+ <=> D-erythro-3-Methylmalate + NAD+ (R00994, EC 1.1.1.85). Catalysed by 3-isopropylmalate dehydrogenase: E05_01910.

## Cysteine biosynthesis, methionine => cysteine (module M00609, partly present)
Step 1: L-Methionine <=> S-Adenosyl-L-methionine. Orthophosphate + Diphosphate + S-Adenosyl-L-methionine <=> ATP + L-Methionine + H2O (R00177, EC 2.5.1.6). Catalysed by S-adenosylmethionine synthetase: E05_39260.
Step 2: S-Adenosyl-L-methionine <=> S-Adenosyl-L-homocysteine. Reaction R10404.
Step 3: S-Adenosyl-L-homocysteine <=> S-Ribosyl-L-homocysteine. S-Adenosyl-L-homocysteine + H2O <=> S-Ribosyl-L-homocysteine + Adenine (R00194, EC 3.2.2.9). Catalysed by adenosylhomocysteine nucleosidase: E05_02900.
Step 4: S-Ribosyl-L-homocysteine <=> L-Homocysteine. S-Ribosyl-L-homocysteine <=> (S)-4,5-Dihydroxypentane-2,3-dione + L-Homocysteine (R01291, EC 4.4.1.21). Catalysed by S-ribosylhomocysteine lyase: luxS (E05_25330).
Step 5: L-Homocysteine <=> L-Cystathionine. Reaction R10305.
Step 6: L-Cystathionine <=> L-Cysteine. Reaction R01001.

## Polyamine biosynthesis, arginine => agmatine => putrescine => spermidine (module M00133, partly present)
Step 1: L-Arginine <=> Agmatine. Reaction R00566.
Step 2: Agmatine <=> Putrescine. Reaction R01157.
Step 3: New starting compound: S-Adenosyl-L-methionine <=> S-Adenosylmethioninamine. S-Adenosyl-L-methionine + H+ <=> S-Adenosylmethioninamine + CO2 (R00178, EC 4.1.1.50). Catalysed by S-adenosylmethionine decarboxylase: speD (E05_02470).
Step 4: S-Adenosylmethioninamine + Putrescine <=> Spermidine. S-Adenosylmethioninamine + Putrescine <=> 5'-Methylthioadenosine + Spermidine (R01920, EC 2.5.1.16). Catalysed by spermidine synthase: E05_02480.

## Guanine ribonucleotide degradation, GMP => Urate (module M00959, partly present)
Step 1: GMP <=> Guanosine. GMP + H2O <=> Guanosine + Orthophosphate (R01227, EC 3.1.3.5). Catalysed by 5'-nucleotidase: E05_07820; 5'-nucleotidase / UDP-sugar diphosphatase: E05_48200.
Step 2: Guanosine <=> Guanine. Guanosine + Orthophosphate <=> Guanine + alpha-D-Ribose 1-phosphate (R02147, EC 2.4.2.1). Catalysed by purine-nucleoside phosphorylase: deoD; purine/pyrimidine-nucleoside phosphorylase: E05_38280.
Step 3: Guanine <=> Xanthine. Reaction R01676.
Step 4: Xanthine <=> Urate. Reaction R02103 or R02107.

## GDP-DDmanHep biosynthesis, sedoheptulose-7P => GDP-DDmanHep (module M01028, partly present)
Step 1: Sedoheptulose 7-phosphate <=> D-glycero-alpha-D-manno-Heptose 7-phosphate (R09769, EC 5.3.1.28). Catalysed by D-sedoheptulose 7-phosphate isomerase: E05_47290.
Step 2: D-glycero-alpha-D-manno-Heptose 7-phosphate <=> D-glycero-alpha-D-manno-Heptose 1,7-bisphosphate. Reaction R09770.
Step 3: D-glycero-alpha-D-manno-Heptose 1,7-bisphosphate <=> D-glycero-alpha-D-manno-Heptose 1-phosphate. D-glycero-alpha-D-manno-Heptose 1,7-bisphosphate + H2O <=> D-glycero-alpha-D-manno-Heptose 1-phosphate + Orthophosphate (R09771, EC 3.1.3.83). Catalysed by D-glycero-D-manno-heptose 1,7-bisphosphate phosphatase: E05_03540.
Step 4: D-glycero-alpha-D-manno-Heptose 1-phosphate <=> GDP-D-glycero-alpha-D-manno-heptose. Reaction R09772.

## Lutein biosynthesis, plants, lycopene => lutein (module M01040, partly present)
Step 1: Lycopene <=> delta-Carotene. Reaction R06963.
Step 2: delta-Carotene <=> alpha-Carotene (R06962, EC 5.5.1.19). Catalysed by lycopene beta-cyclase: E05_04210.
Step 3: alpha-Carotene <=> Zeinoxanthin. alpha-Carotene + 2 Reduced ferredoxin + H+ + Oxygen <=> Zeinoxanthin + 2 Oxidized ferredoxin + H2O (R07530, EC 1.14.15.24). Catalysed by beta-carotene 3-hydroxylase: crtZ.
Step 4: Zeinoxanthin <=> Lutein. Reaction R07531.

## Further reactions
Propenoyl-CoA <=> Propanoyl-CoA. Propanoyl-CoA + NADP+ <=> Propenoyl-CoA + NADPH + H+ (R00919, EC 1.3.1.-). Catalysed by acrylyl-CoA reductase (NADPH): E05_39500.
3-Oxo-OPC8-CoA <=> OPC6-CoA. OPC6-CoA + Acetyl-CoA <=> CoA + 3-Oxo-OPC8-CoA (R07891, EC 2.3.1.16). Catalysed by acetyl-CoA acyltransferase: E05_20160.
3-Oxo-OPC6-CoA <=> OPC4-CoA. OPC4-CoA + Acetyl-CoA <=> CoA + 3-Oxo-OPC6-CoA (R07895, EC 2.3.1.16). Catalysed by acetyl-CoA acyltransferase: E05_20160.
3-Oxo-OPC4-CoA <=> (+)-7-Isojasmonic acid CoA. (+)-7-Isojasmonic acid CoA + Acetyl-CoA <=> CoA + 3-Oxo-OPC4-CoA (R07899, EC 2.3.1.16). Catalysed by acetyl-CoA acyltransferase: E05_20160.
2-Oxoglutarate <=> L-Glutamate. L-Glutamate + NADP+ + H2O <=> 2-Oxoglutarate + Ammonia + NADPH + H+ (R00248, EC 1.4.1.13). Catalysed by glutamate synthase (NADPH) large chain: E05_19720.
D-Erythrose 4-phosphate + Glycerone phosphate <=> Sedoheptulose 1,7-bisphosphate. Sedoheptulose 1,7-bisphosphate <=> Glycerone phosphate + D-Erythrose 4-phosphate (R01829, EC 4.1.2.13). Catalysed by fructose-bisphosphate aldolase, class II: fbaA, E05_43690; fructose-bisphosphate aldolase, class I: E05_03270.
5'-Methylthioadenosine <=> 5-Methylthio-D-ribose. 5'-Methylthioadenosine + H2O <=> Adenine + 5-Methylthio-D-ribose (R01401, EC 3.2.2.9). Catalysed by adenosylhomocysteine nucleosidase: E05_02900.
4-Methylthio-2-oxobutanoic acid <=> L-Methionine. 4-Methylthio-2-oxobutanoic acid + L-Glutamate <=> L-Methionine + 2-Oxoglutarate (R07396, EC 2.6.1.57). Catalysed by aromatic-amino-acid transaminase: E05_00660.
Uroporphyrinogen III <=> Precorrin 2. 2 S-Adenosyl-L-methionine + Uroporphyrinogen III <=> 2 S-Adenosyl-L-homocysteine + Precorrin 2 (R03194, EC 2.1.1.107). Catalysed by uroporphyrin-III C-methyltransferase: E05_20630.
5-Oxopentanoate <=> Glutarate. 5-Oxopentanoate + NAD+ + H2O <=> Glutarate + NADH + H+ (R02401, EC 1.2.1.20). Catalysed by succinate-semialdehyde dehydrogenase / glutarate-semialdehyde dehydrogenase: E05_11330, gabd3, gabD.
1,4-Dihydroxy-2-naphthoyl-CoA <=> 1,4-Dihydroxy-2-naphthoate. 1,4-Dihydroxy-2-naphthoyl-CoA + H2O <=> 1,4-Dihydroxy-2-naphthoate + CoA (R07262, EC 3.1.2.28). Catalysed by 1,4-dihydroxy-2-naphthoyl-CoA hydrolase: E05_19450.
2-Oxoadipate <=> (R)-2-Hydroxyglutarate. 2-Oxoadipate + Oxygen <=> (R)-2-Hydroxyglutarate + CO2 (R13011, EC 1.13.11.93). Catalysed by 2-oxoadipate dioxygenase/decarboxylase: E05_16790.
(R)-2-Hydroxyglutarate <=> 2-Oxoglutarate (R13036, EC 1.1.-.-). Catalysed by (R)-2-hydroxyglutarate dehydrogenase: E05_12480.
Hydroxypyruvate <=> D-Glycerate. D-Glycerate + NAD+ <=> Hydroxypyruvate + NADH + H+ (R01388, EC 1.1.1.81). Catalysed by glyoxylate/hydroxypyruvate reductase: E05_05390, E05_36090.
2-Phosphoglycolate <=> Glycolate. 2-Phosphoglycolate + H2O <=> Glycolate + Orthophosphate (R01334, EC 3.1.3.18). Catalysed by phosphoglycolate phosphatase: E05_41260.
Hydroxypyruvate <=> D-Glycerate. D-Glycerate + NADP+ <=> Hydroxypyruvate + NADPH + H+ (R01392, EC 1.1.1.79, 1.1.1.81). Catalysed by glyoxylate/hydroxypyruvate reductase: E05_05390, E05_36090.
Uridine <=> alpha-D-Ribose 1-phosphate. Uridine + Orthophosphate <=> Uracil + alpha-D-Ribose 1-phosphate (R01876, EC 2.4.2.2, 2.4.2.3). Catalysed by uridine phosphorylase: E05_20320; purine/pyrimidine-nucleoside phosphorylase: E05_38280.
Demethylmenaquinol <=> Menaquinol. Demethylmenaquinol + S-Adenosyl-L-methionine <=> Menaquinol + S-Adenosyl-L-homocysteine (R09736, EC 2.1.1.163). Catalysed by demethylmenaquinone methyltransferase / 2-methoxy-6-polyprenyl-1,4-benzoquinol methylase: ubiE.
Cob(II)yrinate a,c diamide <=> Adenosyl cobyrinate a,c diamide. 2 ATP + 2 Cob(II)yrinate a,c diamide + [Reduced NADPH---hemoprotein reductase] <=> 2 Triphosphate + 2 Adenosyl cobyrinate a,c diamide + [Oxidized NADPH---hemoprotein reductase] (R12184, EC 2.5.1.17). Catalysed by cob(I)alamin adenosyltransferase: E05_16240, btuR (E05_16250).
3-Oxoadipyl-CoA <=> Succinyl-CoA. Succinyl-CoA + Acetyl-CoA <=> CoA + 3-Oxoadipyl-CoA (R00829, EC 2.3.1.16). Catalysed by acetyl-CoA acyltransferase: E05_20160.
3,4-Dihydroxy-L-phenylalanine <=> 4,5-seco-Dopa. 3,4-Dihydroxy-L-phenylalanine + Oxygen <=> 4,5-seco-Dopa (R08836, EC 1.13.11.-). Catalysed by 4,5-DOPA dioxygenase extradiol: E05_34400.
Coproporphyrin III <=> Fe-coproporphyrin III. Fe-coproporphyrin III + 2 H+ <=> Coproporphyrin III + Fe2+ (R11329, EC 4.99.1.9). Catalysed by protoporphyrin/coproporphyrin ferrochelatase: E05_48300.
(Z)-But-2-ene-1,2,3-tricarboxylate <=> (2S,3R)-3-Hydroxybutane-1,2,3-tricarboxylate. (2S,3R)-3-Hydroxybutane-1,2,3-tricarboxylate <=> (Z)-But-2-ene-1,2,3-tricarboxylate + H2O (R04425, EC 4.2.1.99). Catalysed by aconitate hydratase 2 / 2-methylisocitrate dehydratase: E05_02370; aconitate hydratase A / 2-methylisocitrate dehydratase: E05_16320.
L-Leucine <=> 4-Methyl-2-oxopentanoate. L-Leucine + 2-Oxoglutarate <=> 4-Methyl-2-oxopentanoate + L-Glutamate (R01090, EC 2.6.1.42). Catalysed by branched-chain amino acid aminotransferase: E05_40200.
Oxaloacetate <=> L-Aspartate. L-Aspartate + 2-Oxoglutarate <=> Oxaloacetate + L-Glutamate (R00355, EC 2.6.1.1). Catalysed by aspartate aminotransferase: aatA, E05_13820; aspartate aminotransferase: E05_10790.
Pyruvate <=> L-Alanine. L-Alanine + 2-Oxoglutarate <=> Pyruvate + L-Glutamate (R00258, EC 2.6.1.2). Catalysed by alanine-synthesizing transaminase: E05_23270.
N-Acetyl-L-citrulline <=> L-Citrulline. N-Acetyl-L-citrulline + H2O <=> Acetate + L-Citrulline (R09107, EC 3.5.1.16). Catalysed by acetylornithine deacetylase: E05_05360, E05_24670, E05_31240.
Anthraniloyl-CoA <=> 2-Methylquinolin-4-ol. Anthraniloyl-CoA + 2 Malonyl-CoA <=> 2-Methylquinolin-4-ol + 3 CO2 + 3 CoA (R12049, EC 2.3.1.-). Catalysed by acyl carrier protein: E05_37570.
Indoleglycerol phosphate <=> Indole. Indoleglycerol phosphate <=> Indole + D-Glyceraldehyde 3-phosphate (R02340, EC 4.2.1.20). Catalysed by tryptophan synthase alpha chain: E05_16160; tryptophan synthase beta chain: E05_16180.
Acetate <=> Acetyl-CoA. ATP + Acetate + CoA <=> AMP + Diphosphate + Acetyl-CoA (R00235, EC 6.2.1.1). Catalysed by acetyl-CoA synthetase: E05_43920.
L-Gulonate <=> L-Gulono-1,4-lactone. L-Gulono-1,4-lactone + H2O <=> L-Gulonate (R02933, EC 3.1.1.17). Catalysed by gluconolactonase: gnl (E05_05270).
5,10-Methylenetetrahydrofolate <=> 5-Methyltetrahydrofolate. 5-Methyltetrahydrofolate + NAD+ <=> 5,10-Methylenetetrahydrofolate + NADH + H+ (R07168, EC 1.5.1.54). Catalysed by methylenetetrahydrofolate reductase (NADH): E05_31220.
L-Lysine <=> Cadaverine. L-Lysine <=> Cadaverine + CO2 (R00462, EC 4.1.1.18). Catalysed by lysine decarboxylase: E05_03420.
Thiamin monophosphate <=> Thiamine. Thiamin monophosphate + H2O <=> Thiamine + Orthophosphate (R02135, EC 3.1.3.1, 3.1.3.100). Catalysed by alkaline phosphatase: E05_34120; ribosome biogenesis GTPase / thiamine phosphate phosphatase: E05_29660.
5-Hydroxyisourate <=> 5-Hydroxy-2-oxo-4-ureido-2,5-dihydro-1H-imidazole-5-carboxylate. 5-Hydroxyisourate + H2O <=> 5-Hydroxy-2-oxo-4-ureido-2,5-dihydro-1H-imidazole-5-carboxylate (R06601, EC 3.5.2.17). Catalysed by 5-hydroxyisourate hydrolase: E05_47230.
(S)-Allantoin <=> Allantoate. (S)-Allantoin + H2O <=> Allantoate (R02425, EC 3.5.2.5). Catalysed by allantoinase: E05_03700.
L-Threonine <=> 2-Oxobutanoate. L-Threonine <=> 2-Oxobutanoate + Ammonia (R00996, EC 4.3.1.19). Catalysed by threonine dehydratase: E05_40180.
(Gal)1 (GlcNAc)2 (S)1 <=> (Gal)1 (GlcNAc)1 (S)1. G13074 + H2O <=> G01391 + N-Acetyl-D-glucosamine (R07809, EC 3.2.1.52). Catalysed by hexosaminidase: E05_18860.
(Gal)1 (GlcNAc)2 (S)2 <=> (Gal)1 (GlcNAc)1 (S)1. G13073 + H2O <=> G01391 + N-Acetyl-D-glucosamine 6-sulfate (R07810, EC 3.2.1.52). Catalysed by hexosaminidase: E05_18860.
7,8-Dihydroneopterin 3'-triphosphate <=> 6-Pyruvoyltetrahydropterin. 7,8-Dihydroneopterin 3'-triphosphate <=> 6-Pyruvoyltetrahydropterin + Triphosphate (R04286, EC 4.2.3.12). Catalysed by 6-pyruvoyltetrahydropterin/6-carboxytetrahydropterin synthase: E05_44980.
Ammonia <=> L-Glutamine. ATP + L-Glutamate + Ammonia <=> ADP + Orthophosphate + L-Glutamine (R00253, EC 6.3.1.2). Catalysed by glutamine synthetase: E05_01240.
(2R)-3-Sulfolactate <=> 3-Sulfopyruvate. (2R)-3-Sulfolactate + NAD+ <=> 3-Sulfopyruvate + NADH + H+ (R07136, EC 1.1.1.37). Catalysed by malate dehydrogenase: E05_29610.
3-Oxopropanoate <=> Acetyl-CoA. 3-Oxopropanoate + CoA + NAD+ <=> Acetyl-CoA + CO2 + NADH + H+ (R00705, EC 1.2.1.18, 1.2.1.27). Catalysed by malonate-semialdehyde dehydrogenase (acetylating) / methylmalonate-semialdehyde dehydrogenase: mmsA (E05_22320).
3-Oxopropanoate <=> Acetyl-CoA. 3-Oxopropanoate + CoA + NADP+ <=> Acetyl-CoA + CO2 + NADPH + H+ (R00706, EC 1.2.1.18). Catalysed by malonate-semialdehyde dehydrogenase (acetylating) / methylmalonate-semialdehyde dehydrogenase: mmsA.
O-Phospho-L-homoserine <=> L-Threonine. O-Phospho-L-homoserine + H2O <=> L-Threonine + Orthophosphate (R01466, EC 4.2.3.1). Catalysed by threonine synthase: E05_39660.
Reduced FMN <=> FMN. Reduced FMN + NAD+ <=> FMN + NADH + H+ (R05705, EC 1.5.1.41). Catalysed by NAD(P)H-flavin reductase: E05_20170.
Ascorbate <=> L-Ascorbate 6-phosphate. Protein N(pi)-phospho-L-histidine + Ascorbate <=> Protein histidine + L-Ascorbate 6-phosphate (R07671, EC 2.7.1.194). Catalysed by ascorbate PTS system EIIA or EIIAB component: E05_30620; ascorbate PTS system EIIB component: E05_30610.
L-Serine <=> Pyruvate. L-Serine <=> Pyruvate + Ammonia (R00220, EC 4.3.1.17, 4.3.1.19). Catalysed by L-serine dehydratase: E05_15310; threonine dehydratase: E05_40180.
Decaprenol phosphate + UDP-N-acetyl-D-glucosamine <=> GlcNAc-pyrophosphoryldecaprenol. UDP-N-acetyl-D-glucosamine + Decaprenol phosphate <=> UMP + GlcNAc-pyrophosphoryldecaprenol (R12075, EC 2.7.8.35). Catalysed by UDP-GlcNAc:undecaprenyl-phosphate/decaprenyl-phosphate GlcNAc-1-phosphate transferase: wecA (E05_20790).
GDP-4-dehydro-6-deoxy-D-mannose <=> GDP-4-amino-4,6-dideoxy-alpha-D-mannose. GDP-4-amino-4,6-dideoxy-alpha-D-mannose + 2-Oxoglutarate <=> GDP-4-dehydro-6-deoxy-D-mannose + L-Glutamate (R10460, EC 2.6.1.102). Catalysed by perosamine synthetase: E05_51680.
S-Adenosyl-L-methionine <=> S-Adenosyl-L-homocysteine. S-Adenosyl-L-methionine + DNA cytosine <=> S-Adenosyl-L-homocysteine + 5-Methylcytosine in DNA (R04858, EC 2.1.1.37). Catalysed by DNA (cytosine-5)-methyltransferase 1: E05_33870.
1D-myo-Inositol 3-phosphate <=> myo-Inositol. 1D-myo-Inositol 3-phosphate + H2O <=> myo-Inositol + Orthophosphate (R01187, EC 3.1.3.25). Catalysed by myo-inositol-1(or 4)-monophosphatase: E05_26890.
D-arabino-Hex-3-ulose 6-phosphate <=> D-Fructose 6-phosphate (R05339, EC 5.3.1.27). Catalysed by 6-phospho-3-hexuloisomerase: E05_34000.
(S)-Malate <=> Pyruvate + CO2. (S)-Malate + NADP+ <=> Pyruvate + CO2 + NADPH + H+ (R00216, EC 1.1.1.40). Catalysed by malate dehydrogenase (oxaloacetate-decarboxylating)(NADP+): E05_25690.
sn-Glycerol 3-phosphate <=> 1-Acyl-sn-glycerol 3-phosphate. sn-Glycerol 3-phosphate + Acyl-CoA <=> 1-Acyl-sn-glycerol 3-phosphate + CoA (R00851, EC 2.3.1.15). Catalysed by glycerol-3-phosphate O-acyltransferase: E05_00510.
1-Acyl-sn-glycerol 3-phosphate <=> Phosphatidate. Phosphatidate + CoA <=> 1-Acyl-sn-glycerol 3-phosphate + Acyl-CoA (R02241, EC 2.3.1.51). Catalysed by 1-acyl-sn-glycerol-3-phosphate acyltransferase: E05_43630.
(S)-1-Pyrroline-5-carboxylate <=> L-Proline. L-Proline + NAD+ <=> (S)-1-Pyrroline-5-carboxylate + NADH + H+ (R01248, EC 1.5.1.2). Catalysed by pyrroline-5-carboxylate reductase: E05_38190.
Canthaxanthin <=> Phoenicoxanthin. Canthaxanthin + 2 Reduced ferredoxin + H+ + Oxygen <=> Phoenicoxanthin + 2 Oxidized ferredoxin + H2O (R07568, EC 1.14.15.24). Catalysed by beta-carotene 3-hydroxylase: crtZ.
Phoenicoxanthin <=> Astaxanthin. Phoenicoxanthin + 2 Reduced ferredoxin + H+ + Oxygen <=> Astaxanthin + 2 Oxidized ferredoxin + H2O (R07572, EC 1.14.15.24). Catalysed by beta-carotene 3-hydroxylase: crtZ.
dTDP-4-amino-4,6-dideoxy-D-glucose <=> dTDP-4-acetamido-4,6-dideoxy-D-glucose. Acetyl-CoA + dTDP-4-amino-4,6-dideoxy-D-glucose <=> CoA + dTDP-4-acetamido-4,6-dideoxy-D-glucose (R10174, EC 2.3.1.209). Catalysed by dTDP-4-amino-4,6-dideoxy-D-glucose acyltransferase: E05_33460.
Prephenate <=> L-Arogenate. Oxaloacetate + L-Arogenate <=> L-Aspartate + Prephenate (R01731, EC 2.6.1.57). Catalysed by aromatic-amino-acid transaminase: E05_00660.
L-Arogenate <=> L-Phenylalanine. L-Arogenate <=> L-Phenylalanine + H2O + CO2 (R00691, EC 4.2.1.51, 4.2.1.91). Catalysed by cyclohexadienyl dehydratase: E05_43720; chorismate mutase / prephenate dehydratase: E05_25210.
L-Ornithine <=> Putrescine. L-Ornithine <=> Putrescine + CO2 (R00670, EC 4.1.1.17). Catalysed by ornithine decarboxylase: E05_39490.
Nitrite <=> Ammonia. Ammonia + 3 NAD+ + 2 H2O <=> Nitrite + 3 NADH + 3 H+ (R00787, EC 1.7.1.15). Catalysed by nitrite reductase (NADH) large subunit: nirb3 (E05_41160); nitrite reductase (NADH) small subunit: E05_41190.
Hexadecanoic acid <=> Palmitoyl-CoA. ATP + Hexadecanoic acid + CoA <=> AMP + Palmitoyl-CoA + Diphosphate (R01280, EC 6.2.1.3). Catalysed by long-chain-fatty-acid---CoA ligase: E05_15430.
Ubiquinone + NADH + H+ => Ubiquinol + NAD+. Ubiquinone + NADH + H+ + 4 H+ <=> Ubiquinol + NAD+ + 4 H+ (R11945, EC 7.1.1.2). Catalysed by NADH-quinone oxidoreductase subunit A: E05_23300; NADH-quinone oxidoreductase subunit B: E05_23310; NADH-quinone oxidoreductase subunit E: E05_23330; NADH-quinone oxidoreductase subunit F: E05_23340; NADH-quinone oxidoreductase subunit G: E05_23360; NADH-quinone oxidoreductase subunit H: nuoH (E05_23370); NADH-quinone oxidoreductase subunit I: E05_23380; NADH-quinone oxidoreductase subunit J: E05_23390; NADH-quinone oxidoreductase subunit K: E05_23400; NADH-quinone oxidoreductase subunit L: E05_23410; NADH-quinone oxidoreductase subunit M: nuoM (E05_23420); NADH-quinone oxidoreductase subunit N: E05_23430; NADH-quinone oxidoreductase subunit C/D: nuoC (E05_23320).
D-Ribose 5-phosphate <=> 5-Phospho-alpha-D-ribose 1-diphosphate. ATP + D-Ribose 5-phosphate <=> AMP + 5-Phospho-alpha-D-ribose 1-diphosphate (R01049, EC 2.7.6.1). Catalysed by ribose-phosphate pyrophosphokinase: prs (E05_14190).
2-Oxoadipate <=> Glutaryl-CoA. 2-Oxoadipate + CoA + NAD+ <=> Glutaryl-CoA + CO2 + NADH + H+ (R01933, EC 1.2.1.-). Catalysed by dihydrolipoyl dehydrogenase: E05_02360; 2-oxoglutarate dehydrogenase E2 component (dihydrolipoamide succinyltransferase): E05_08200.
Malonyl-[acyl-carrier protein] + Hexadecanoyl-[acp] <=> 3-Oxostearoyl-[acp]. Hexadecanoyl-[acp] + Malonyl-[acyl-carrier protein] <=> 3-Oxostearoyl-[acp] + Acyl-carrier protein + CO2 (R07762, EC 2.3.1.179, 2.3.1.41). Catalysed by 3-oxoacyl-[acyl-carrier-protein] synthase I: E05_22800; 3-oxoacyl-[acyl-carrier-protein] synthase II: fabF, fabF3.
3-Oxostearoyl-[acp] <=> (3R)-3-Hydroxyoctadecanoyl-[acyl-carrier protein]. 3-Oxostearoyl-[acp] + NADPH + H+ <=> (3R)-3-Hydroxyoctadecanoyl-[acyl-carrier protein] + NADP+ (R07763, EC 1.1.1.100). Catalysed by 3-oxoacyl-[acyl-carrier protein] reductase: E05_19060.
(3R)-3-Hydroxyoctadecanoyl-[acyl-carrier protein] <=> (2E)-Octadecenoyl-[acp]. (3R)-3-Hydroxyoctadecanoyl-[acyl-carrier protein] <=> (2E)-Octadecenoyl-[acp] + H2O (R07764, EC 2.3.1.-, 4.2.1.-). Catalysed by 3-hydroxyacyl-[acyl-carrier-protein] dehydratase: E05_03100.
(2E)-Octadecenoyl-[acp] <=> Octadecanoyl-[acyl-carrier protein]. (2E)-Octadecenoyl-[acp] + NADH + H+ <=> Octadecanoyl-[acyl-carrier protein] + NAD+ (R07765, EC 1.3.1.9). Catalysed by enoyl-[acyl-carrier protein] reductase I: E05_16460.
Retinol <=> Retinal. Retinol + NAD+ <=> Retinal + NADH + H+ (R02124, EC 1.1.1.1). Catalysed by S-(hydroxymethyl)glutathione dehydrogenase / alcohol dehydrogenase: adhC (E05_24130); alcohol dehydrogenase, propanol-preferring: E05_48910.
Links beta-Carotene and Zeaxanthin. beta-Carotene + 4 Reduced ferredoxin + 2 H+ + 2 Oxygen <=> Zeaxanthin + 4 Oxidized ferredoxin + 2 H2O (R09747, EC 1.14.15.24). Catalysed by beta-carotene 3-hydroxylase: crtZ.
CoA <=> Acyl-carrier protein. CoA + Apo-[acyl-carrier protein] <=> Adenosine 3',5'-bisphosphate + Acyl-carrier protein (R01625, EC 2.7.8.7). Catalysed by holo-[acyl-carrier protein] synthase: E05_27450.
Acyl-carrier protein <=> Pantetheine 4'-phosphate. Acyl-carrier protein + H2O <=> Pantetheine 4'-phosphate + Apo-[acyl-carrier protein] (R01623, EC 3.1.4.14). Catalysed by acyl carrier protein phosphodiesterase: E05_38600.
Pantetheine 4'-phosphate <=> Dephospho-CoA. Dephospho-CoA + H2O <=> Pantetheine 4'-phosphate + AMP (R03036, EC 3.6.1.9). Catalysed by nucleoside triphosphate diphosphatase: E05_46150.
3-Oxopropanoate <=> beta-Alanine. beta-Alanine + 2-Oxoglutarate <=> 3-Oxopropanoate + L-Glutamate (R00908, EC 2.6.1.19). Catalysed by 4-aminobutyrate aminotransferase: E05_23200.
Propanoyl-CoA <=> Propanoyl phosphate. Propanoyl-CoA + Orthophosphate <=> Propanoyl phosphate + CoA (R00921, EC 2.3.1.8). Catalysed by phosphate acetyltransferase: E05_23210.
